iEcolC_1368 (pascalaldo/bigg_models_data): Purine and Pyrimidine Biosynthesis
Organism: an organism or community that the file does not name
25 reactions and 22 genes.
The model file names no subsystems; reactions are grouped by the subsystem or pathway that their identifiers have in BiGG, VMH, KEGG or MetaCyc, so a group may be only a fragment of its pathway.

1. phosphoribosylaminoimidazole carboxylase (mutase rxn), EC 5.4.99.18
   5-amino-1-(5-phospho-D-ribosyl)imidazole-4-carboxylate <=> 5-phosphoribosyl-5-carboxyaminoimidazole  (cytosol)
   Genes: EcolC_3099

2. aspartate carbamoyltransferase, EC 2.1.3.2
   L-Aspartate + Carbamoyl phosphate => N-Carbamoyl-L-aspartate + H+ + Phosphate  (cytosol)
   Genes: (EcolC_3767 and EcolC_3766) or EcolC_3766

3. dihydroorotase, EC 3.5.2.3
   (S)-Dihydroorotate + H2O <=> N-Carbamoyl-L-aspartate + H+  (cytosol)
   Genes: EcolC_2538

4. CTP synthase (glutamine), EC 6.3.4.2
   ATP + L-Glutamine + H2O + UTP => ADP + CTP + L-Glutamate + 2 H+ + Phosphate  (cytosol)
   Genes: EcolC_0932

5. dihydoorotic acid dehydrogenase (quinone8)
   (S)-Dihydroorotate + Ubiquinone-8 => Orotate + Ubiquinol-8  (cytosol)
   Genes: EcolC_2651

6. orotate phosphoribosyltransferase, EC 2.4.2.10
   Orotidine 5'-phosphate + Diphosphate <=> Orotate + 5-Phospho-alpha-D-ribose 1-diphosphate  (cytosol)
   Genes: EcolC_0069

7. glutamine phosphoribosyldiphosphate amidotransferase, EC 2.4.2.14
   L-Glutamine + H2O + 5-Phospho-alpha-D-ribose 1-diphosphate => L-Glutamate + Diphosphate + 5-Phospho-beta-D-ribosylamine  (cytosol)
   Genes: EcolC_1340

8. phosphoribosylglycinamide synthase, EC 6.3.4.13
   ATP + Glycine + 5-Phospho-beta-D-ribosylamine <=> ADP + N1-(5-Phospho-D-ribosyl)glycinamide + H+ + Phosphate  (cytosol)
   Genes: EcolC_4020

9. phosphoribosylglycinamide formyltransferase, EC 2.1.2.2
   10-Formyltetrahydrofolate + N1-(5-Phospho-D-ribosyl)glycinamide <=> N2-Formyl-N1-(5-phospho-D-ribosyl)glycinamide + H+ + 5,6,7,8-Tetrahydrofolate  (cytosol)
   Genes: EcolC_1176

10. phosphoribosylformylglycinamidine synthase, EC 6.3.5.3
   ATP + N2-Formyl-N1-(5-phospho-D-ribosyl)glycinamide + L-Glutamine + H2O => ADP + 2-(Formamido)-N1-(5-phospho-D-ribosyl)acetamidine + L-Glutamate + H+ + Phosphate  (cytosol)
   Genes: EcolC_1120

11. phosphoribosylaminoimidazole synthase, EC 6.3.3.1
   ATP + 2-(Formamido)-N1-(5-phospho-D-ribosyl)acetamidine => ADP + 5-amino-1-(5-phospho-D-ribosyl)imidazole + 2 H+ + Phosphate  (cytosol)
   Genes: EcolC_1177

12. phosphoribosylaminoimidazole carboxylase, EC 6.3.4.18
   5-amino-1-(5-phospho-D-ribosyl)imidazole + ATP + Bicarbonate => 5-phosphoribosyl-5-carboxyaminoimidazole + ADP + H+ + Phosphate  (cytosol)
   Genes: EcolC_3100

13. phosphoribosylaminoimidazolecarboxamide formyltransferase, EC 2.1.2.3
   10-Formyltetrahydrofolate + 5-Amino-1-(5-Phospho-D-ribosyl)imidazole-4-carboxamide <=> 5-Formamido-1-(5-phospho-D-ribosyl)imidazole-4-carboxamide + 5,6,7,8-Tetrahydrofolate  (cytosol)
   Genes: EcolC_4019

14. IMP cyclohydrolase, EC 2.1.2.3, 3.5.4.10
   H2O + IMP <=> 5-Formamido-1-(5-phospho-D-ribosyl)imidazole-4-carboxamide  (cytosol)
   Genes: EcolC_4019

15. GAR transformylase-T, EC 2.1.2, 2.1.2.-
   ATP + Formate + N1-(5-Phospho-D-ribosyl)glycinamide => ADP + N2-Formyl-N1-(5-phospho-D-ribosyl)glycinamide + H+ + Phosphate  (cytosol)
   Genes: EcolC_1783

16. dihydroorotic acid (menaquinone-8)
   (S)-Dihydroorotate + Menaquinone 8 => Menaquinol 8 + Orotate  (cytosol)
   Genes: EcolC_2651

17. orotidine-5'-phosphate decarboxylase, EC 4.1.1.23
   H+ + Orotidine 5'-phosphate => CO2 + UMP  (cytosol)
   Genes: EcolC_2345

18. phosphoribosylaminoimidazolesuccinocarboxamide synthase, EC 6.3.2.6
   5-amino-1-(5-phospho-D-ribosyl)imidazole-4-carboxylate + L-Aspartate + ATP => (S)-2-[5-Amino-1-(5-phospho-D-ribosyl)imidazole-4-carboxamido]succinate + ADP + H+ + Phosphate  (cytosol)
   Genes: EcolC_1200

19. adenylosuccinate lyase, EC 4.3.2.2
   (S)-2-[5-Amino-1-(5-phospho-D-ribosyl)imidazole-4-carboxamido]succinate <=> 5-Amino-1-(5-Phospho-D-ribosyl)imidazole-4-carboxamide + Fumarate  (cytosol)
   Genes: EcolC_2472

20. adenylsuccinate lyase, EC 4.3.2.2
   N6-(1,2-Dicarboxyethyl)-AMP <=> AMP + Fumarate  (cytosol)
   Genes: EcolC_2472

21. Fumarate dependent DHORD, EC 1.3.98.1
   (S)-Dihydroorotate + Fumarate => Orotate + Succinate  (cytosol)

22. adenylosuccinate synthase, EC 6.3.4.4
   L-Aspartate + GTP + IMP => N6-(1,2-Dicarboxyethyl)-AMP + GDP + 2 H+ + Phosphate  (cytosol)
   Genes: EcolC_3836

23. GMP reductase, EC 1.7.1.7
   GMP + 2 H+ + NADPH => IMP + NADP+ + Ammonium  (cytosol)
   Genes: EcolC_3554

24. IMP dehydrogenase, EC 1.1.1.205
   H2O + IMP + NAD+ => H+ + NADH + Xanthosine 5'-phosphate  (cytosol)
   Genes: EcolC_1169

25. GMP synthase, EC 6.3.5.2
   ATP + L-Glutamine + H2O + Xanthosine 5'-phosphate => AMP + L-Glutamate + GMP + 2 H+ + Diphosphate  (cytosol)
   Genes: EcolC_1170

Genes: EcolC_2472, EcolC_3836, EcolC_4019, EcolC_3100, EcolC_3099, EcolC_3767, EcolC_3766, EcolC_0932, EcolC_2651, EcolC_2538, EcolC_1176, EcolC_1783, EcolC_1340, EcolC_3554, EcolC_1170, EcolC_1169, EcolC_2345, EcolC_0069, EcolC_4020, EcolC_1177, EcolC_1200, EcolC_1120